Model Exported from COBRA Toolbox (emilpaulitz/PCM): Glucosinolate biosynthesis
Organism: Arabidopsis thaliana
3 reactions and 1 gene.

reaction | equation | compartment | EC | gene rule | PMID
R01090: L-Leucine:2-oxoglutarate aminotransferase | alpha-Ketoglutarate, 2-Oxoglutarate + L-Leucine <-> Glutamate + 4-Methyl-2-oxopentanoate | chloroplast | 2.6.1.42 | LOC125202709 | -
R01214: L-Valine:2-oxoglutarate aminotransferase | alpha-Ketoglutarate, 2-Oxoglutarate + L-Valine <-> Glutamate + 3-Methyl-2-oxobutanoate | chloroplast | 2.6.1.42 | LOC125202709 | -
R02199: L-Isoleucine:2-oxoglutarate aminotransferase | alpha-Ketoglutarate, 2-Oxoglutarate + H+, proton + L-Isoleucine <-> Glutamate + (S)-3-Methyl-2-oxopentanoic acid | chloroplast | 2.6.1.42 | LOC125202709 | -